seed:Histidine Biosynthesis/PRPP to Histidine and AICAR in Pseudomonas putida KT2440
Subsystem of Pseudomonas putida KT2440 merged with RP_model_1_4 (brsynth/rptools), a genome-scale metabolic model of Pseudomonas putida KT2440. It holds 8 reactions and 9 genes.

1. R11895B3D, EC 2.4.2.17
   diphosphate + 1-(5-phospho-beta-D-ribosyl)-ATP <-> ATP + 5-phospho-alpha-D-ribose 1-diphosphate  (cytoplasm)
   Genes: HIS1_PSEPK

2. R555233E0, EC 3.6.1.31
   1-(5-phospho-beta-D-ribosyl)-ATP + H2O -> H(+) + diphosphate + 1-(5-phospho-beta-D-ribosyl)-5'-AMP  (cytoplasm)
   Genes: HIS2_PSEPK

3. R2A242E9B, EC 3.5.4.19
   1-(5-phospho-beta-D-ribosyl)-5'-AMP + H2O -> 1-(5-phospho-beta-D-ribosyl)-5-[(5-phospho-beta-D-ribosylamino)methylideneamino]imidazole-4-carboxamide  (cytoplasm)
   Genes: HIS3_PSEPK

4. R23B5E05B, EC 5.3.1.16
   1-(5-phospho-beta-D-ribosyl)-5-[(5-phospho-beta-D-ribosylamino)methylideneamino]imidazole-4-carboxamide -> 5-[(5-phospho-1-deoxy-D-ribulos-1-ylimino)methylamino]-1-(5-phospho-beta-D-ribosyl)imidazole-4-carboxamide  (cytoplasm)
   Genes: HIS4_PSEPK

5. R5B92E7BD, EC 2.4.2.-, 4.1.3.-
   5-[(5-phospho-1-deoxy-D-ribulos-1-ylimino)methylamino]-1-(5-phospho-beta-D-ribosyl)imidazole-4-carboxamide + L-glutamine -> H(+) + D-erythro-1-(imidazol-4-yl)glycerol 3-phosphate + 5-amino-1-(5-phospho-D-ribosyl)imidazole-4-carboxamide + L-glutamate  (cytoplasm)
   Genes: HIS5_PSEPK and HIS6_PSEPK

6. R95E42B97, EC 4.2.1.19
   D-erythro-1-(imidazol-4-yl)glycerol 3-phosphate -> 3-(imidazol-4-yl)-2-oxopropyl phosphate + H2O  (cytoplasm)
   Genes: HIS7_PSEPK

7. RD462190A, EC 2.6.1.9
   3-(imidazol-4-yl)-2-oxopropyl phosphate + L-glutamate <-> L-histidinol phosphate + 2-oxoglutarate  (cytoplasm)
   Genes: HIS8_PSEPK

8. RF3AF94EC, EC 3.1.3.15
   L-histidinol phosphate + H2O -> L-histidinol + phosphate  (cytoplasm)
   Genes: GMHBB_PSEPK

Genes: HIS1_PSEPK, HIS4_PSEPK, HIS3_PSEPK, HIS2_PSEPK, HIS5_PSEPK, HIS6_PSEPK, HIS7_PSEPK, HIS8_PSEPK, GMHBB_PSEPK